SRR22360817_bin.3 (ParkinsonLab/Chicken_microbiome): Exchange and demand reactions
Organism: an organism or community that the file does not name
107 reactions.

Boundary reactions, extracellular space, leaves the system: H2O; Taurocholate; Taurine; Cholate; Glycochenodeoxycholate; Chenodiol; Taurochenodeoxycholate; Glycocholate; Ni2+; Cd2+; Hg2+; Pb; H+; Maltose; D-Glucose; (5beta,7alpha,12alpha)-7,12-dihydroxy-3-oxocholan-24-oate; NH3; CO2; O2; 5-Methylthio-D-ribose; Acetate; Propionate; (R)-1,2-Propanediol; 1,2-Propanediol; Acetaldehyde; HCN; DMSO; Methyl sulfide; Ethanol; Formaldehyde; D-Glyceraldehyde; H2O2; H2S; H2; indol; Molybdate; Nitrous oxide; NO; Propanal; (CH3)3NO; MTTL; Methane; CO; Methanol; N2; hn; n-Butanol; Acetone; 1,3-Propanediol; Citrate; Succinate; Glycolaldehyde; L-Aspartate.

Boundary reactions, extracellular space, both ways: Glycine; Mn2+; Zn2+; Co2+; fe3; Ca2+; Cu2+; Fe2+; Na+; K+; Mg; Maltotridecaose-e0; Maltooctaose-e0; Maltohexaose-e0; Maltoundecaose-e0; Urea; Phosphorus; Cl-; L-Lysine; L-Threonine; L-Methionine; L-Cysteine; L-Tryptophan; L-Isoleucine; L-Valine; L-Leucine; L-Phenylalanine; L-Tyrosine; L-Histidine; L-Arginine; L-Asparagine; L-Glutamate; L-Serine; L-Proline; Myristic acid; ocdca; Oleic acid; Thiamin; Riboflavin; Pyridoxol; PAN; Folate; Choline; Sulfate; Sucrose; Melitose; Stachyose; Glycerol; D-Mannose; L-Arabinose; Xylose; N-Acetyl-D-glucosamine.

Boundary reactions, cytosol, leaves the system: p-Cresol; Biomass.